# Cardiolipin Biosynthesis CL(12:0/17:0/a-21:0/a-25:0) (SMP0191007)

Organism: Homo sapiens
Category: Metabolite Pathway / Metabolic

## Reactions among these elements
1. Dihydroxyacetone phosphate + NADH => Glycerol 3-phosphate + NAD; catalyst: Glycerol-3-phosphate dehydrogenase [NAD(+)], cytoplasmic (GPD1)
2. Lauroyl-CoA + Glycerol 3-phosphate => Coenzyme A + LysoPA(12:0/0:0); catalyst: Glycerol-3-phosphate acyltransferase (GPAM), glycerol-3-phosphate acyltransferase

## Proteins
Glycerol-3-phosphate dehydrogenase [NAD(+)], cytoplasmic (GPD1, P21695); 1-Acyl-sn-glycerol-3-phosphate acyltransferase epsilon (AGPAT5, Q9NUQ2); Phosphatidate cytidylyltransferase 2 (CDS2, O95674); CDP-diacylglycerol--glycerol-3-phosphate 3-phosphatidyltransferase, mitochondrial (PGS1, Q32NB8); Phosphatidylglycerophosphatase and protein-tyrosine phosphatase 1 (PTPMT1, Q8WUK0); Cardiolipin synthase (CRLS1, Q9UJA2); Glycerol-3-phosphate acyltransferase

## Genes in the diagram
GPAM

## Metabolites
CDP-DG(a-21:0/a-25:0); Coenzyme A; Cytidine monophosphate; Cytidine triphosphate; Dihydroxyacetone phosphate; Glycerol 3-phosphate; Heptadecanoyl-CoA; Hydrogen Ion; Lauroyl-CoA; LysoPA(12:0/0:0); NAD; NADH; PG(16:0/16:0); Phosphate; Pyrophosphate; Water

## Description
Cardiolipin (CL) is an important component of the inner mitochondrial membrane where it constitutes about 20% of the total lipid composition. It is essential for the optimal function of numerous enzymes that are involved in mitochondrial energy metabolism (Wikipedia). Cardiolipin biosynthesis occurs mainly in the mitochondria, but there also exists an alternative synthesis route for CDP-diacylglycerol that takes place in the endoplasmic reticulum. This second route may supplement this pathway. All membrane-localized enzymes are coloured dark green in the image. First, dihydroxyacetone phosphate (or glycerone phosphate) from glycolysis is used by the cytosolic enzyme glycerol-3-phosphate dehydrogenase [NAD(+)] to synthesize sn-glycerol 3-phosphate. Second, the mitochondrial outer membrane enzyme glycerol-3-phosphate acyltransferase esterifies an acyl-group to the sn-1 position of sn-glycerol 3-phosphate to form 1-acyl-sn-glycerol 3-phosphate (lysophosphatidic acid or LPA). Third, the enzyme 1-acyl-sn-glycerol-3-phosphate acyltransferase converts LPA into phosphatidic acid (PA or 1,2-diacyl-sn-glycerol 3-phosphate) by esterifying an acyl-group to the sn-2 position of the glycerol backbone. PA is then transferred to the inner mitochondrial membrane to continue cardiolipin synthesis. Fourth, magnesium-dependent phosphatidate cytidylyltransferase catalyzes the conversion of PA into CDP-diacylglycerol. Fifth, CDP-diacylglycerol--glycerol-3-phosphate 3-phosphatidyltransferase synthesizes phosphatidylglycerophosphate (PGP). Sixth, phosphatidylglycerophosphatase and protein-tyrosine phosphatase dephosphorylates PGP to form phosphatidylglycerol (PG). Last, cardiolipin synthase catalyzes the synthesis of cardiolipin by transferring a phosphatidyl group from a second CDP-diacylglycerol to PG. It requires a divalent metal cation cofactor.

## References
PMID 16678169, PMID 21173190, PMID 22409430, PMID 18238778, PMID 16460752, PMID 24549054, PMID 7772607, PMID 14702039, PMID 17974005